Gut microbiome atlas model msp_0381: Exchange and demand reactions
Organism: Alistipes senegalensis (metagenomic species pangenome msp_0381)
140 reactions.

Boundary reactions, boundary, both ways: Cl-; Cu2+; Mg; Ca2+; H2O; Fe2+; fe3; L-Alanine; L-Arginine; L-Asparagine; L-Aspartate; L-Cysteine; L-Glutamate; L-Glutamine; L-Histidine; L-Isoleucine; L-Leucine; L-Lysine; L-Methionine; L-Phenylalanine; L-Threonine; L-Tryptophan; L-Tyrosine; L-Valine; Glycine; L-Proline; Mn2+; Co2+; Folate; H+; Zn2+; L-Serine.
Boundary reactions, boundary, enters the system: Sulfate; Nitrite; Phosphate; D-Glucose; Adenosine; AMP; Deoxyadenosine; Deoxycytidine; D-Ribose; Heme; HYXN; Inosine; LACT; L-Arabinose; Maltose; Niacin; Pyridoxal; Riboflavin; Sucrose; Thymidine; Thyminose; Uracil; Uridine; PAN; D-Fructose; D-Mannose; L-Rhamnose; beta D-Galactose; Starch; Melibiose.
Boundary reactions, boundary, leaves the system: NH3; Biomass; Butyrate; D-Lactate; Formate; Propionate; CO2; Acetate; Succinate; (S,S)-2,3-Butanediol; H2S; Acetaldehyde; Choline; Acetoacetate; Formaldehyde; Fumarate; indol; Isovaleric acid.
Boundary reactions, boundary, closed by default: O2; Amylotriose; BIOT; Cytidine; Cytosine; D-Alanine; Deoxyguanosine; Deoxyinosine; Deoxyuridine; D-Serine; GLUM; Glycerol; GSH; Guanine; Homocysteine; L-Inositol; Ornithine; PPi; XAN; 5'-Deoxyadenosine; BET; Calomide; Carnosine; Cbl; Cys-Gly; Dulcose; Glycolaldehyde; Maltohexaose; Methanol; N-Acetyl-D-glucosamine; PM; Putrescine; Sorbitol; Spermidine; Taurine; Thiamin; TRHL; Oxidized glutathione; Adenine; Nicotinamide; D-Glutamate; Nitrate; N-Acetyl-D-mannosamine; Siroheme; Selenate; Menaquinone 7; 2-Demethylmenaquinone 8; Menaquinone 8; Ubiquinone-8; ABEE; Neu5Ac; Nicotinamide ribonucleotide; 1,2-Diacyl-sn-glycerol dioctadecanoyl; L-Fucose; Arabinan; Amylose; Melitose; H2O2; NO; Sulfite.